FATTY ACID METABOLISM in an organism or community that the file does not name (part 2 of 7)
Subsystem of reduced_model_S39 (LewisLabUCSD/iCHO3K), a genome-scale metabolic model of an organism or community that the file does not name. It holds 1279 reactions and 128 genes.

reaction | equation | compartment | EC | gene rule | PMID
3-hydroxyacyl-CoA dehydratase (n-9,C20:1) | h2o + trans,cis-2,11-eicosadienoyl-coa ⇌ 3(s)-hydroxy-11-cis-eicosenoyl-coa | peroxisome | - | Hsd17b4 or Ehhadh | -
3-hydroxyacyl-CoA dehydrogenase (n-9,C20:1) | NAD+ + 3(s)-hydroxy-11-cis-eicosenoyl-coa → H+ + NADH + (11Z)-3-oxoicosa-11-enoyl-CoA | peroxisome | - | Hsd17b4 or Ehhadh | -
acetyl-CoA C-acyltransferase (n-9,C20:1) | CoA + (11Z)-3-oxoicosa-11-enoyl-CoA → acetyl-coa + 9-octadecenoyl coenzyme a | peroxisome | - | LOC100754813 or LOC100753943 | -
peroxisomal acyl-CoA thioesterase (C18:1) | h2o + 9-octadecenoyl coenzyme a → H+ + CoA + octadecenoate (n-c18:1); cis-9-octadecenoate | peroxisome | - | Them5 or LOC100773433 | -
fatty-acid--CoA ligase (n-C18:1) | CoA + atp c10h12n5o13p3 + octadecenoate (n-c18:1); cis-9-octadecenoate → diphosphate + amp c10h12n5o7p + 9-octadecenoyl coenzyme a | peroxisome | - | Acsl1 or Acsl3 or Acsl4 or Acsl5 or Acsl6 or Acsbg1 or Acsbg2 or LOC100773414 | -
Acetyl Coenzyme A C-Acyltransferase | CoA + (11Z)-3-oxoicosa-11-enoyl-CoA → acetyl-coa + octadecenoyl-coa (n-c18:1coa) | peroxisome | - | LOC100754813 | -
Acyl Coenzyme A Oxidase | o2 + octadecenoyl-coa (n-c18:1coa) → hydrogen peroxide + (2E,9Z)-octadecadienoyl-CoA(4-) | peroxisome | - | Acox3 or Acox1 | -
3-hydroxyacyl-CoA dehydratase (n-9,C18:1) | h2o + (2E,9Z)-octadecadienoyl-CoA(4-) ⇌ (S)-3-hyroxy-(9Z)-octadecenoyl-CoA | peroxisome | - | Hsd17b4 or Ehhadh | -
3-hydroxyacyl-CoA dehydrogenase (n-9,C18:1) | NAD+ + (S)-3-hyroxy-(9Z)-octadecenoyl-CoA → H+ + NADH + 3-oxo-(9Z)-octadecenoyl-CoA | peroxisome | - | Hsd17b4 or Ehhadh | -
acetyl-CoA C-acyltransferase (n-9,C18:1) | CoA + 3-oxo-(9Z)-octadecenoyl-CoA → acetyl-coa + 7z-hexadecenoyl coenzyme a | peroxisome | - | LOC100754813 | -
acyl-CoA oxidase (n-7,C16:1) | o2 + 7z-hexadecenoyl coenzyme a → hydrogen peroxide + trans,cis-hexadeca-2,7-dienoyl coenzyme a | peroxisome | - | Acox1 | -
3-hydroxyacyl-CoA dehydratase (n-7,C16:1) | h2o + trans,cis-hexadeca-2,7-dienoyl coenzyme a ⇌ (s)-3-hydroxy-7-hexadecenoyl coenzyme a | peroxisome | - | Hsd17b4 or Ehhadh | -
3-hydroxyacyl-CoA dehydrogenase (n-7,C16:1) | NAD+ + (s)-3-hydroxy-7-hexadecenoyl coenzyme a → H+ + NADH + (7Z)-3-oxohexadecenoyl-CoA(4-) | peroxisome | - | Hsd17b4 or Ehhadh | -
acetyl-CoA C-acyltransferase (n-7,C16:1) | CoA + (7Z)-3-oxohexadecenoyl-CoA(4-) → acetyl-coa + (5Z)-tetradecenoyl-CoA(4-) | peroxisome | - | LOC100754813 | -
acyl-CoA oxidase (n-5,C14:1) | o2 + (5Z)-tetradecenoyl-CoA(4-) → hydrogen peroxide + trans,cis-myristo-2,5-dienoyl coenzyme a | peroxisome | - | Acox1 | -
3-hydroxyacyl-CoA dehydratase (n-5,C14:1) | h2o + trans,cis-myristo-2,5-dienoyl coenzyme a ⇌ (3S,5Z)-3-hydroxytetradec-5-enoyl-CoA(4-) | peroxisome | - | Hsd17b4 or Ehhadh | -
3-hydroxyacyl-CoA dehydrogenase (n-5,C14:1) | NAD+ + (3S,5Z)-3-hydroxytetradec-5-enoyl-CoA(4-) → H+ + NADH + 3-oxomyrist-5-enoyl coenzyme a | peroxisome | - | Hsd17b4 or Ehhadh | -
acetyl-CoA C-acyltransferase (n-5,C14:1) | CoA + 3-oxomyrist-5-enoyl coenzyme a → acetyl-coa + 3Z-dodecenoyl-CoA | peroxisome | - | LOC100754813 | -
Dodecenoyl-CoA isomerase (n-3,C12:1) | trans-dodec-2-enoyl-coa ⇌ 3Z-dodecenoyl-CoA | peroxisome | - | Eci2 or Ehhadh | -
Isomerization (C12:1), Peroxisomal | 3Z-dodecenoyl-CoA → trans-dodec-2-enoyl-coa | peroxisome | - | Ehhadh or Eci2 | -
3-hydroxyacyl-CoA dehydratase (n-C12:0) | h2o + trans-dodec-2-enoyl-coa ⇌ (s)-3-hydroxydodecanoyl-coa | peroxisome | - | Ehhadh | -
3-hydroxyacyl-CoA dehydrogenase (n-C12:0) | NAD+ + (s)-3-hydroxydodecanoyl-coa → H+ + NADH + 3-oxododecanoyl-coa | peroxisome | - | Hsd17b4 or Ehhadh | -
acetyl-CoA C-acyltransferase (n-C12:0) | CoA + 3-oxododecanoyl-coa → acetyl-coa + decanoyl-coa (n-c10:0coa) | peroxisome | 2.3.1.9 | LOC100754813 or LOC100753943 | -
peroxisomal acyl-CoA thioesterase (C10:0) | h2o + decanoyl-coa (n-c10:0coa) → H+ + CoA + decanoate (n-c10:0) | peroxisome | - | Them5 or LOC100773433 | -
Fatty acid CoA ligase decanoate peroxisomal | CoA + atp c10h12n5o13p3 + decanoate (n-c10:0) ⇌ diphosphate + amp c10h12n5o7p + decanoyl-coa (n-c10:0coa) | peroxisome | 6.2.1.3 | Mecr | -
acyl-CoA oxidase (n-C10:0) | o2 + decanoyl-coa (n-c10:0coa) → hydrogen peroxide + trans-dec-2-enoyl-coa | peroxisome | - | Acox3 or Acox1 | -
3-hydroxyacyl-CoA dehydratase (n-C10:0) | h2o + trans-dec-2-enoyl-coa ⇌ (s)-3-hydroxydecanoyl-coa | peroxisome | - | Ehhadh | -
(S)-Hydroxydecanoyl-CoA:NAD+ oxidoreductase Fatty acid elongation in mitochondria / Fatty acid metabolism EC:1.1.1.211 EC:1.1.1.35 | NAD+ + (s)-3-hydroxydecanoyl-coa → H+ + NADH + 3-oxodecanoyl-coa | peroxisome | - | Ehhadh | -
acetyl-CoA C-acyltransferase (n-C10:0) | CoA + 3-oxodecanoyl-coa → acetyl-coa + octanoyl-coa (n-c8:0coa) | peroxisome | 2.3.1.16, 2.3.1.9 | LOC100754813 or LOC100753943 | -
acyl-CoA oxidase (n-C8:0) | o2 + octanoyl-coa (n-c8:0coa) → hydrogen peroxide + (2e)-octenoyl coenzyme a | peroxisome | - | Acox1 | -
3-hydroxyacyl-CoA dehydratase (n-C8:0) | h2o + (2e)-octenoyl coenzyme a ⇌ (s)-3-hydroxyoctanoyl-coa | peroxisome | - | Hsd17b4 or Ehhadh | -
3-hydroxyacyl-CoA dehydrogenase (n-C8:0) | NAD+ + (s)-3-hydroxyoctanoyl-coa → H+ + NADH + 3-oxo-octanoyl coenzyme a | peroxisome | - | Hsd17b4 or Ehhadh | -
acetyl-CoA C-acyltransferase (n-C8:0) | CoA + 3-oxo-octanoyl coenzyme a → acetyl-coa + hexanoyl-coa (n-c6:0coa) | peroxisome | - | LOC100754813 or LOC100753943 | -
acyl-CoA oxidase (n-C6:0) | o2 + hexanoyl-coa (n-c6:0coa) → hydrogen peroxide + trans-hex-2-enoyl-coa | peroxisome | - | Acox1 | -
peroxisomal acyl-CoA thioesterase (C8:0) | h2o + octanoyl-coa (n-c8:0coa) → H+ + CoA + octanoate (n-c8:0) | peroxisome | - | LOC100761464 or Acot7 or LOC100773433 or LOC100773723 | -
fatty-acid--CoA ligase (n-C8:0) | CoA + atp c10h12n5o13p3 + octanoate (n-c8:0) → diphosphate + amp c10h12n5o7p + octanoyl-coa (n-c8:0coa) | peroxisome | - | LOC100767739 or LOC100767354 or Acsm3 or Acsf2 | -
Octanoyl-CoA:L-carnitine O-octanoyltransferase EC:2.3.1.137 | l-carnitine + octanoyl-coa (n-c8:0coa) → CoA + octanoyl carnitine | peroxisome | - | Crot or Crat | -
Enoyl Coenzyme A Hydratase | h2o + (2E,9Z)-octadecadienoyl-CoA(4-) → (s)-3-hydroxy-11-cis-octadecenoyl coenzyme a | peroxisome | - | Ehhadh | -
3-Hydroxyacyl Coenzyme A Dehydrogenase | NAD+ + (s)-3-hydroxy-11-cis-octadecenoyl coenzyme a → H+ + NADH + (11Z)-3-oxooctadecenoyl-CoA | peroxisome | - | Hsd17b4 or Ehhadh | -
Acetyl Coenzyme A C-Acyltransferase | CoA + (11Z)-3-oxooctadecenoyl-CoA → acetyl-coa + hexadec-2-enoyl-CoA | peroxisome | - | LOC100754813 | -
peroxisomal acyl-CoA thioesterase (C16:1) | h2o + hexadec-2-enoyl-CoA → H+ + CoA + hexadecenoate (n-c16:1) (n-7) | peroxisome | - | Them5 or LOC100773433 | -
fatty-acid--CoA ligase (n-C16:1) | CoA + atp c10h12n5o13p3 + hexadecenoate (n-c16:1) (n-7) → diphosphate + amp c10h12n5o7p + hexadec-2-enoyl-CoA | peroxisome | - | Acsl1 or Acsl3 or Acsbg1 or Acsl4 or Acsl6 or LOC100772169 or Acsbg2 or Acsl5 or LOC100773414 or Slc27a3 | -
RE2913X | FAD + hexadec-2-enoyl-CoA ⇌ FADH2 + trans,cis-hexadeca-2,9-dienoyl coenzyme a | peroxisome | - | Acox1 or Acox3 | -
Enoyl Coenzyme A Hydratase | h2o + trans,cis-hexadeca-2,9-dienoyl coenzyme a ⇌ (S)-3-hydroxy-(9Z)-hexadecenoyl-CoA | peroxisome | - | Ehhadh | -
3-Hydroxyacyl Coenzyme A Dehydrogenase | NAD+ + (S)-3-hydroxy-(9Z)-hexadecenoyl-CoA ⇌ H+ + NADH + 3-ketopalmitoleoyl-CoA | peroxisome | - | Hsd17b4 or Ehhadh | -
Acetyl Coenzyme A C-Acyltransferase | CoA + 3-oxo-13cis-docosenoyl-coa → acetyl-coa + 11z-eicosenoyl coenzyme a | peroxisome | - | LOC100754813 | -
Acyl Coenzyme A Oxidase | o2 + 11z-eicosenoyl coenzyme a → hydrogen peroxide + trans,cis-2,11-eicosadienoyl-coa | peroxisome | - | Acox3 or Acox1 | -
3-hydroxyacyl-CoA dehydrogenase (n-C26:0) | NAD+ → H+ + NADH | peroxisome | - | Hsd17b4 or Ehhadh | -
acetyl-CoA carboxylase | atp c10h12n5o13p3 + acetyl-coa + bicarbonate → H+ + phosphate + adp c10h12n5o10p2 + malonyl coa c24h33n7o19p3s | cytosol | 6.4.1.2 | Acaca and Acacb | -
fatty-acyl-CoA elongation (n-C20:4CoA) | 3 H+ + 2 NADPH + c20:4-coa + malonyl coa c24h33n7o19p3s → h2o + co2 + 2 NADP+ + CoA + adrenyl coenzyme a | cytosol | - | (Elovl1 or Elovl2 or Elovl4 or Elovl5) and (Hacd1 or Hacd2 or Hacd3 or Hacd4) and Hsd17b12 and Tecr | -
carnitine O-palmitoyltransferase | adrenyl coenzyme a + l-carnitine ⇌ CoA + Docosa-4,7,10,13,16-pentaenoyl carnitine | cytosol | - | Cpt1c or Cpt1b or Cpt1a | -
transport into the mitochondria (carnitine) | Docosa-4,7,10,13,16-pentaenoyl carnitine [cytosol] → Docosa-4,7,10,13,16-pentaenoyl carnitine [mitochondrion] | several | - | Slc25a20 | -
carnitine O-palmitoyltransferase | docosa-4,7,10,13,16-pentaenoyl coenzyme a + l-carnitine ⇌ CoA + Docosa-4,7,10,13,16-pentaenoyl carnitine | cytosol | - | Cpt1c or Cpt1b or Cpt1a | -
acyl-CoA thioesterase (C22:4) | h2o + adrenyl coenzyme a → H+ + CoA + adrenic acid | cytosol | - | Acot7 or Acot11 or Acot13 or LOC100773433 | -
fatty-acid--CoA ligase | atp c10h12n5o13p3 + CoA + adrenic acid → amp c10h12n5o7p + diphosphate + adrenyl coenzyme a | cytosol | - | Acsl1 or Acsl3 or Slc27a2 or Slc27a2 or Acsl4 or Acsl6 or LOC100772169 or Acsbg2 or Acsl5 or LOC100773414 | -
Very-Long-Chain 3-Oxoacyl Coenzyme A Synthase | H+ + adrenyl coenzyme a + malonyl coa c24h33n7o19p3s → co2 + CoA + 3-oxo-tetracosa-9,12,15,18-all-cis-tetraenoyl-coa | cytosol | - | Elovl5 or Elovl1 or Elovl4 or Elovl3 or Elovl7 or LOC100763438 or Elovl2 | -
RE3154 | H+ + NADPH + 3-oxo-tetracosa-9,12,15,18-all-cis-tetraenoyl-coa ⇌ NADP+ + 3(s)-hydroxy-tetracosa-12,15,18,21-all-cis-tetraenoyl-coa | cytosol | - | - | -
RE3175 | H+ + NADPH + 3-oxo-tetracosa-12,15,18,21-all-cis-tetraenoyl-coa ⇌ NADP+ + 3(s)-hydroxy-tetracosa-12,15,18,21-all-cis-tetraenoyl-coa | cytosol | - | - | -
RE3176 | 3(s)-hydroxy-tetracosa-12,15,18,21-all-cis-tetraenoyl-coa ⇌ h2o + trans,cis,cis,cis,cis-2,12,15,18,21-tetracosapentaenoyl-coa | cytosol | - | - | -
RE3173 | H+ + NADPH + trans,cis,cis,cis,cis-2,12,15,18,21-tetracosapentaenoyl-coa ⇌ NADP+ + all-cis-12,15,18,21-tetracosatetraenoyl-coa | cytosol | - | - | -
Long-Chain-Fatty-Acid Coenzyme A Ligase | atp c10h12n5o13p3 + CoA + 12z,15z,18z,21z-tetracosatetraenoic acid ⇌ amp c10h12n5o7p + diphosphate + all-cis-12,15,18,21-tetracosatetraenoyl-coa | cytosol | - | Acsl4 or Acsbg1 or Acsl3 or Acsbg2 or Slc27a2 or Acsl1 or Acsl6 or Acsl5 | -
Palmitoyl Coenzyme A Hydrolase | h2o + all-cis-12,15,18,21-tetracosatetraenoyl-coa → H+ + CoA + 12z,15z,18z,21z-tetracosatetraenoic acid | cytosol | - | LOC100753222 or LOC100753824 or Acot7 or Baat or LOC100756541 or Them5 or Them4 or LOC100772859 or LOC100773433 or LOC118238884 | -
Carnitine O-Palmitoyltransferase | l-carnitine + all-cis-12,15,18,21-tetracosatetraenoyl-coa ⇌ CoA + 12z,15z,18z,21z-tetracosatetraenoylcarnitine | cytosol | - | Cpt1a or Cpt1c or Cpt1b | -
Fatty Acyl Coenzyme A Synthase (N-C10:0CoA) | 3 H+ + 2 NADPH + octenoyl coenzyme a + malonyl coa c24h33n7o19p3s → h2o + co2 + 2 NADP+ + CoA + decanoyl-coa (n-c10:0coa) | cytosol | 2.3.1.86 | Fasn or ((Fasn and LOC100763438) and Elovl5 and Elovl2) | -
acyl-CoA thioesterase (C10:0) | h2o + decanoyl-coa (n-c10:0coa) → H+ + CoA + decanoate (n-c10:0) | cytosol | - | Acot7 or Acot13 or Them4 | -
fatty-acid--CoA ligase (n-C10:0) | atp c10h12n5o13p3 + CoA + decanoate (n-c10:0) → amp c10h12n5o7p + diphosphate + decanoyl-coa (n-c10:0coa) | cytosol | - | Acsl1 or Acsl3 | -
Fatty-Acyl Coenzyme A Synthase (N-C14:0CoA) | 3 H+ + 2 NADPH + malonyl coa c24h33n7o19p3s + dodecanoyl-coa (n-c12:0coa) → h2o + co2 + 2 NADP+ + CoA + tetradecanoyl-coa (n-c14:0coa) | cytosol | 2.3.1.86 | Fasn or ((Fasn and LOC100763438) and Elovl5 and Elovl2) | -
acyl-CoA thioesterase (C14:0) | h2o + tetradecanoyl-coa (n-c14:0coa) → H+ + CoA + tetradecanoate (n-c14:0) | cytosol | - | Acot7 or Acot11 or Acot13 or LOC100773433 | -
fatty-acid--CoA ligase (tetradecanoate) | atp c10h12n5o13p3 + CoA + tetradecanoate (n-c14:0) → amp c10h12n5o7p + diphosphate + tetradecanoyl-coa (n-c14:0coa) | cytosol | - | Acsl3 | -
Stearoyl Coenzyme A 9-Desaturase | H+ + o2 + NADPH + tetradecanoyl-coa (n-c14:0coa) → 2 h2o + NADP+ + 9e-tetradecenoyl coenzyme a | cytosol | - | LOC100750890 or Scd5 | -
Long-Chain-Fatty-Acid Coenzyme A Ligase | atp c10h12n5o13p3 + CoA + 9e-tetradecenoic acid (n-c14:1) ⇌ amp c10h12n5o7p + diphosphate + 9e-tetradecenoyl coenzyme a | cytosol | - | Acsl4 or Acsbg1 or Acsl3 or Acsbg2 or Slc27a2 or Acsl1 or Acsl6 or Acsl5 | -
Palmitoyl Coenzyme A Hydrolase | h2o + 9e-tetradecenoyl coenzyme a → H+ + CoA + 9e-tetradecenoic acid (n-c14:1) | cytosol | - | LOC100753222 or LOC100753824 or Acot7 or Baat or LOC100756541 or Them5 or Them4 or LOC100772859 or LOC100773433 or LOC118238884 | -
Carnitine O-Palmitoyltransferase | 2 H+ + l-carnitine + 9e-tetradecenoyl coenzyme a ⇌ CoA + tetradecanoylcarnitine | cytosol | - | Cpt1a or Cpt1c or Cpt1b | -
Carnitine O-Palmitoyltransferase | CoA + tetradecanoylcarnitine ⇌ l-carnitine + tetradecanoyl-coa (n-c14:0coa) | cytosol | - | Cpt1a or Cpt1c or Cpt1b | -
carnitine transferase | arachidyl coenzyme a + l-carnitine ⇌ CoA + arachidyl carnitine | cytosol | - | Cpt1c or Cpt1b or Cpt1a | -
transport into the mitochondria (carnitine) | arachidyl carnitine [cytosol] → arachidyl carnitine [mitochondrion] | several | - | Slc25a20 | -
carnitine transferase | CoA + arachidyl carnitine → l-carnitine + arachidyl coenzyme a | mitochondrion | - | Cpt2 | -
Beta oxidation of long chain fatty acid | h2o + CoA + NAD+ + FAD + arachidyl coenzyme a → acetyl-coa + H+ + NADH + FADH2 + stearoyl-coa (n-c18:0coa) | mitochondrion | - | Acadm or Acadl or (Acadvl and Hadha and Hadhb and Decr1 and Eci1) or LOC100773350 or Eci2 | -
Beta oxidation of long chain fatty acid | h2o + CoA + NAD+ + FAD + stearoyl-coa (n-c18:0coa) → acetyl-coa + H+ + NADH + FADH2 + palmitoyl-coa (n-c16:0coa) | mitochondrion | - | Acadl and (Echs1 or Hadh or Hadha) and (Acaa2 or Hadhb) | -
Fatty Acid Beta Oxidation (C16->C16Oh), Mitochondrial | h2o + FAD + palmitoyl-coa (n-c16:0coa) → FADH2 + 3-hydroxyhexadecanoylcoa | mitochondrion | - | Acadvl and Hadha | -
(S)-3-Hydroxyhexadecanoyl-CoA:NAD+ oxidoreductase Fatty acid elongation in mitochondria / Fatty acid metabolism EC:1.1.1.211 EC:1.1.1.35 | NAD+ + 3-hydroxyhexadecanoylcoa → H+ + NADH + 3-oxohexadecanoyl-coa | mitochondrion | - | Hadha or Ehhadh or Hadh | -
myristoyl-CoA:acetylCoA C-myristoyltransferase Fatty acid elongation in mitochondria / Fatty acid metabolism EC:2.3.1.16 | CoA + 3-oxohexadecanoyl-coa → acetyl-coa + tetradecanoyl-coa (n-c14:0coa) | mitochondrion | - | Hadhb or Scp2 | -
acyl-CoA dehydrogenase (n-C14:0) | FAD + tetradecanoyl-coa (n-c14:0coa) → FADH2 + (2e)-tetradecenoyl coenzyme a | mitochondrion | - | Acadm or Acadl or Acadvl or Acad9 | -
3-hydroxyacyl-CoA dehydratase (n-C14:0) | h2o + (2e)-tetradecenoyl coenzyme a ⇌ (s)-3-hydroxytetradecanoyl-coa | mitochondrion | - | Hadha | -
3-hydroxyacyl-CoA dehydrogenase (n-C14:0) | NAD+ + (s)-3-hydroxytetradecanoyl-coa → H+ + NADH + 3-oxotetradecanoyl-coa | mitochondrion | - | Hadha or Ehhadh or Hadh or Hsd17b10 or Hadhb | -
acetyl-CoA C-acyltransferase (n-C14:0) | CoA + 3-oxotetradecanoyl-coa → acetyl-coa + dodecanoyl-coa (n-c12:0coa) | mitochondrion | - | Acaa2 or Hadhb or Scp2 | -
acyl-CoA dehydrogenase (n-C12:0) | FAD + dodecanoyl-coa (n-c12:0coa) → FADH2 + trans-dodec-2-enoyl-coa | mitochondrion | - | Acadm or Acadl or Acadvl | -
3-hydroxyacyl-CoA dehydratase (n-C12:0) | h2o + trans-dodec-2-enoyl-coa ⇌ (s)-3-hydroxydodecanoyl-coa | mitochondrion | - | Hadha | -
3-hydroxyacyl-CoA dehydrogenase (n-C12:0) | NAD+ + (s)-3-hydroxydodecanoyl-coa → H+ + NADH + 3-oxododecanoyl-coa | mitochondrion | - | Hadha or Ehhadh or Hadh or Hsd17b10 or Hadhb | -
acetyl-CoA C-acyltransferase (n-C12:0) | CoA + 3-oxododecanoyl-coa → acetyl-coa + decanoyl-coa (n-c10:0coa) | mitochondrion | - | Acaa2 or Hadhb | -
mitochondrial acyl-CoA thioesterase (C10:0) | h2o + decanoyl-coa (n-c10:0coa) → CoA + H+ + decanoate (n-c10:0) | mitochondrion | - | Acot7 or Them4 or Acot13 | -
fatty-acid--CoA ligase (n-C10:0), mitochondrial | CoA + atp c10h12n5o13p3 + decanoate (n-c10:0) → amp c10h12n5o7p + diphosphate + decanoyl-coa (n-c10:0coa) | mitochondrion | - | LOC100767739 or LOC100755056 or Acsm3 or LOC100767354 or LOC100755162 | -
acyl-CoA dehydrogenase (n-C10:0) | FAD + decanoyl-coa (n-c10:0coa) → FADH2 + trans-dec-2-enoyl-coa | mitochondrion | - | Acadm or Acadl or Acadvl | -
dodecenoyl-Coenzyme A delta isomerase | trans-dodec-2-enoyl-coa ⇌ 3Z-dodecenoyl-CoA | mitochondrion | - | Eci1 or LOC100773350 or Eci2 | -
Beta oxidation fatty acid | h2o + CoA + NAD+ + 3Z-dodecenoyl-CoA → acetyl-coa + H+ + NADH + decanoyl-coa (n-c10:0coa) | mitochondrion | - | (Eci1 or LOC100773350 or Eci2) and Hadha and Hadhb | -
trans-Dodec-2-enoyl-CoA reductase Fatty acid elongation in mitochondria EC:1.3.1.38 | NADP+ + dodecanoyl-coa (n-c12:0coa) ⇌ H+ + NADPH + trans-dodec-2-enoyl-coa | mitochondrion | - | Pecr or Mecr | -
trans-Tetradec-2-enoyl-CoA reductase Fatty acid elongation in mitochondria EC:1.3.1.38 | NADP+ + tetradecanoyl-coa (n-c14:0coa) ⇌ H+ + NADPH + (2e)-tetradecenoyl coenzyme a | mitochondrion | - | Pecr or Mecr | -
(S)-3-Hydroxytetradecanoyl-CoA hydro-lyase Fatty acid elongation in mitochondria / Fatty acid metabolism EC:4.2.1.17 | h2o + (2e)-tetradecenoyl coenzyme a → (s)-3-hydroxytetradecanoyl-coa | mitochondrion | - | Hadha or Echs1 or Ehhadh | -
Beta oxidation of long chain fatty acid | h2o + CoA + NAD+ + FAD + tetradecanoyl-coa (n-c14:0coa) → acetyl-coa + H+ + NADH + FADH2 + dodecanoyl-coa (n-c12:0coa) | mitochondrion | - | Acadl and (Echs1 or Hadh or Hadha) and (Acaa2 or Hadhb) | -
Medium-Chain Acyl Coenzyme A Dehydrogenase | FAD + tetradecanoyl-coa (n-c14:0coa) → FADH2 + (2e)-tetradecenoyl coenzyme a | mitochondrion | - | Acadvl or Acadl or Acadm or Acad9 | -
acyl-CoA dehydrogenase (n-C16:0) | FAD + palmitoyl-coa (n-c16:0coa) → FADH2 + trans-hexadec-2-enoyl-coa | mitochondrion | - | Acadm or Acadl or Acadvl or Acad9 | -
3-hydroxyacyl-CoA dehydratase (n-C16:0) | h2o + trans-hexadec-2-enoyl-coa ⇌ (s)-3-hydroxyhexadecanoyl-coa | mitochondrion | - | Hadha | -
3-hydroxyacyl-CoA dehydrogenase (n-C16:0) | NAD+ + (s)-3-hydroxyhexadecanoyl-coa → H+ + NADH + 3-oxohexadecanoyl-coa | mitochondrion | - | Hsd17b10 or Hadha or Hadh | -
Beta Oxidation Fatty Acid | 4 h2o + 4 CoA + 4 NAD+ + 3 FAD + trans-hexadec-2-enoyl-coa → 4 acetyl-coa + 4 H+ + 4 NADH + 3 FADH2 + octanoyl-coa (n-c8:0coa) | mitochondrion | - | Acadm or Acads | -
Trans-Hexadec-2-Enoyl Coenzyme A Reductase | NADP+ + palmitoyl-coa (n-c16:0coa) ⇌ H+ + NADPH + trans-hexadec-2-enoyl-coa | mitochondrion | - | Pecr or Mecr | -
Palmitoyl Coenzyme A:Oxygen 2-Oxidoreductase | FAD + palmitoyl-coa (n-c16:0coa) → FADH2 + trans-hexadec-2-enoyl-coa | mitochondrion | - | Acadvl or Acadl or Acadm | -
Fatty Acid Beta Oxidation (C18->C18Oh), Mitochondrial | h2o + FAD + stearoyl-coa (n-c18:0coa) → FADH2 + 3-hydroxyoctadecanoyl-coa(4-) | mitochondrion | - | (Acadl or Acadvl) and Hadha | -
3-hydroxyacyl-CoA dehydratase (n-C18:0) | h2o + trans-octadec-2-enoyl-coa ⇌ 3-hydroxyoctadecanoyl-coa(4-) | mitochondrion | - | Hadha | -
3-hydroxyacyl-CoA dehydrogenase (n-C18:0) | NAD+ + 3-hydroxyoctadecanoyl-coa(4-) → H+ + NADH + 3-oxooctadecanoyl-coa(4-) | mitochondrion | - | Hadha or Hadh | -
acetyl-CoA C-acyltransferase (n-C18:0) | CoA + 3-oxooctadecanoyl-coa(4-) → acetyl-coa + palmitoyl-coa (n-c16:0coa) | mitochondrion | - | Acaa2 or Hadhb | -
Transport of (S)-3-Hydroxyoctadecanoyl Coenzyme A from Mitochondria into the Cytosol | 3-hydroxyoctadecanoyl-coa(4-) [mitochondrion] ⇌ 3-hydroxyoctadecanoyl-coa(4-) [cytosol] | several | - | Dbi | -
Very-Long-Chain (3R)-3-Hydroxyacyl Coenzyme A Dehydratase | 3-hydroxyoctadecanoyl-coa(4-) → h2o + trans-octadec-2-enoyl-coa | cytosol | - | Hacd3 or Higd2a or Hacd1 or Hacd4 or Hacd2 | -
acyl-CoA thioesterase (C18:12) | h2o + trans-octadec-2-enoyl-coa → H+ + CoA + elaidic acid | cytosol | - | Acot7 or Acot11 or Acot13 or Acot12 or Them4 | -
fatty-acid--CoA ligase | atp c10h12n5o13p3 + CoA + elaidic acid → amp c10h12n5o7p + diphosphate + trans-octadec-2-enoyl-coa | cytosol | - | Acsl1 or Acsl3 or Acsbg1 or Acsl4 or Acsl6 or LOC100772169 or Acsbg2 or Acsl5 or LOC100773414 or Slc27a3 | -
carnitine O-palmitoyltransferase | l-carnitine + trans-octadec-2-enoyl-coa ⇌ CoA + elaidic carnitine | cytosol | - | Cpt1c or Cpt1b or Cpt1a | -
transport into the mitochondria (carnitine) | elaidic carnitine [cytosol] → elaidic carnitine [mitochondrion] | several | - | Slc25a20 | -
Carnitine O-Palmitoyltransferase | l-carnitine + 9e-octadecenoic acid ⇌ CoA + elaidic carnitine | cytosol | - | Cpt1a or Cpt1c or Cpt1b | -
Long-Chain-Fatty-Acid Coenzyme A Ligase | atp c10h12n5o13p3 + CoA + elaidic acid ⇌ amp c10h12n5o7p + diphosphate + 9e-octadecenoic acid | cytosol | - | Acsl4 or Acsbg1 or Acsl3 or Acsbg2 or Slc27a2 or Acsl1 or Acsl6 or Acsl5 | -
Palmitoyl Coenzyme A Hydrolase | h2o + 9e-octadecenoic acid → H+ + CoA + elaidic acid | cytosol | - | LOC100753222 or LOC100753824 or Acot7 or Baat or LOC100756541 or Them5 or Them4 or LOC100772859 or LOC100773433 or LOC118238884 | -
acyl-CoA dehydrogenase (n-C18:0) | FAD + stearoyl-coa (n-c18:0coa) → FADH2 + trans-octadec-2-enoyl-coa | mitochondrion | - | Acadm or Acadl or Acadvl or Acad9 | -
Beta oxidation fatty acid | h2o + CoA + NAD+ + FAD + trans-octadec-2-enoyl-coa → acetyl-coa + H+ + NADH + FADH2 + 7e-hexadecenoyl coenzyme a | mitochondrion | - | (Acadl or Acadvl) and Hadha and Hadhb | -
Beta oxidation fatty acid | h2o + CoA + NAD+ + FAD + 7e-hexadecenoyl coenzyme a → acetyl-coa + H+ + NADH + FADH2 + (5E)-tetradecenoyl-CoA | mitochondrion | - | (Acadvl or Acadl) and Hadha and Hadhb | -
Beta oxidation fatty acid | h2o + CoA + NAD+ + FAD + (5E)-tetradecenoyl-CoA → acetyl-coa + H+ + NADH + FADH2 + (3e)c12:1 fatty acyl-coa, derived from c18:1 | mitochondrion | - | Acadl and Hadha and Hadhb | -
Beta oxidation fatty acid | h2o + CoA + NAD+ + (3e)c12:1 fatty acyl-coa, derived from c18:1 → acetyl-coa + H+ + NADH + decanoyl-coa (n-c10:0coa) | mitochondrion | - | (Eci1 or LOC100773350 or Eci2) and Hadha and Hadhb | -
mitochondrial acyl-CoA thioesterase (C18:0) | h2o + stearoyl-coa (n-c18:0coa) → CoA + H+ + octadecanoate (n-c18:0) | mitochondrion | 3.1.2.2 | Acot7 or Acot12 or Acot9 or Acot13 | -
acyl-CoA dehydrogenase (n-C20:0) | FAD + arachidyl coenzyme a → FADH2 + trans-2-icosenoyl-CoA(4-) | mitochondrion | - | Acadm or Acadl or Acadvl or Acad9 | -
3-hydroxyacyl-CoA dehydratase (n-C20:0) | h2o + trans-2-icosenoyl-CoA(4-) ⇌ 3-hydroxyeicosanoyl-coa (4-) | mitochondrion | - | Hadha | -
3-hydroxyacyl-CoA dehydrogenase (n-C20:0) | NAD+ + 3-hydroxyeicosanoyl-coa (4-) → H+ + NADH + 3-oxoicosanoyl-coa(4-) | mitochondrion | - | Hadha or Hadh | -
acetyl-CoA C-acyltransferase (n-C20:0) | CoA + 3-oxoicosanoyl-coa(4-) → acetyl-coa + stearoyl-coa (n-c18:0coa) | mitochondrion | - | Acaa2 or Hadhb | -
RE0577 | h2o + arachidyl coenzyme a ⇌ CoA + H+ + arachidate | mitochondrion | - | LOC100772859 or Acot7 | -
Production of Dodecanoylcarnitine | l-carnitine + dodecanoyl-coa (n-c12:0coa) ⇌ CoA + Lauroylcarnitine | cytosol | - | Cpt1a or Cpt1b or Cpt1c | -
Carnitine O-Palmitoyltransferase | CoA + Lauroylcarnitine ⇌ l-carnitine + dodecanoyl-coa (n-c12:0coa) | cytosol | - | Cpt1a or Cpt1c or Cpt1b | -
production of Palmitoylcarnitine | l-carnitine + palmitoyl-coa (n-c16:0coa) ⇌ CoA + L-Palmitoylcarnitine | cytosol | 2.3.1.21 | Cpt1c or Cpt1b or Cpt1a | -
C160 transport into the mitochondria | L-Palmitoylcarnitine [cytosol] → L-Palmitoylcarnitine [mitochondrion] | several | - | Slc25a20 | -
Palmitoyl-CoA:L-carnitine O-palmitoyltransferase Fatty acid metabolism EC:2.3.1.21 | l-carnitine + hexadec-2-enoyl-CoA ⇌ CoA + Hexadecenoyl carnitine | cytosol | - | Cpt1c or Cpt1b or Cpt1a | -
C161 transport into the mitochondria | Hexadecenoyl carnitine [cytosol] → Hexadecenoyl carnitine [mitochondrion] | several | - | Slc25a20 | -
transport of Hexadecenoyl-CoA into mitochondrial matrix | CoA + Hexadecenoyl carnitine → l-carnitine + hexadec-2-enoyl-CoA | mitochondrion | - | Cpt2 | -
acyl-CoA dehydrogenase (n-9,C16:1) | FAD + hexadec-2-enoyl-CoA ⇌ FADH2 + trans,cis-hexadeca-2,9-dienoyl coenzyme a | mitochondrion | - | Acadm or Acadl or Acadvl or Acad9 | -
3-hydroxyacyl-CoA dehydratase (n-9,C16:1) | h2o + trans,cis-hexadeca-2,9-dienoyl coenzyme a ⇌ (S)-3-hydroxy-(9Z)-hexadecenoyl-CoA | mitochondrion | - | Echs1 or Hadha or Ehhadh | -
3-hydroxyacyl-CoA dehydrogenase (n-9,C16:1) | NAD+ + (S)-3-hydroxy-(9Z)-hexadecenoyl-CoA ⇌ H+ + NADH + 3-ketopalmitoleoyl-CoA | mitochondrion | - | Hadha or Ehhadh or Hadh or Hsd17b10 or Hadhb | -
mitochondrial acyl-CoA thioesterase (C16:1) | h2o + hexadec-2-enoyl-CoA → CoA + H+ + hexadecenoate (n-c16:1) | mitochondrion | - | Acot7 or Acot9 or Acot13 or Them4 or Them5 or Acot11 | -
Long-Chain-Fatty-Acid- Coenzyme A Ligase | CoA + atp c10h12n5o13p3 + hexadecenoate (n-c16:1) → amp c10h12n5o7p + diphosphate + hexadec-2-enoyl-CoA | mitochondrion | - | Acsl3 | -
Beta oxidation fatty acid | h2o + CoA + NAD+ + hexadec-2-enoyl-CoA → acetyl-coa + H+ + NADH + tetradecanoyl-coa (n-c14:0coa) | mitochondrion | - | Hadha and Hadhb | -
carnitine O-palmitoyltransferase | l-carnitine + trans-hexadec-2-enoyl-coa ⇌ CoA + trans-hexadec-2-enoyl carnitine | cytosol | - | Cpt1c or Cpt1b or Cpt1a | -
C161 transport into the mitochondria | trans-hexadec-2-enoyl carnitine [cytosol] → trans-hexadec-2-enoyl carnitine [mitochondrion] | several | - | Slc25a20 | -
C161 transport into the mitochondria | CoA + trans-hexadec-2-enoyl carnitine → l-carnitine + trans-hexadec-2-enoyl-coa | mitochondrion | - | Cpt2 | -
Carnitine O-Palmitoyltransferase | l-carnitine + 7z-hexadecenoyl coenzyme a ⇌ CoA + trans-hexadec-2-enoyl carnitine | cytosol | - | Cpt1a or Cpt1c or Cpt1b | -
production of stearoylcarnitine | l-carnitine + stearoyl-coa (n-c18:0coa) ⇌ CoA + stearoylcarnitine | cytosol | - | Cpt1c or Cpt1b or Cpt1a | -
C180 transport into the mitochondria | stearoylcarnitine [cytosol] → stearoylcarnitine [mitochondrion] | several | - | Slc25a20 | -
carnitine O-stearoyl transferase | CoA + stearoylcarnitine → l-carnitine + stearoyl-coa (n-c18:0coa) | mitochondrion | - | Cpt2 | -
transport of Octadecenoyl-CoA into mitochondrial matrix | l-carnitine + octadecenoyl-coa (n-c18:1coa) ⇌ CoA + octadecenoyl carnitine | cytosol | - | Cpt1c or Cpt1b or Cpt1a | -
C181 transport into the mitochondria | octadecenoyl carnitine [cytosol] → octadecenoyl carnitine [mitochondrion] | several | - | Slc25a20 | -
Carnitine O-Palmitoyltransferase | l-carnitine + 13z-octadecenoyl coenzyme a ⇌ CoA + octadecenoyl carnitine | cytosol | - | Cpt1a or Cpt1c or Cpt1b | -
carnitine C20:4 transferase | c20:4-coa + l-carnitine ⇌ CoA + c20:4 carnitine | cytosol | - | Cpt1c or Cpt1b or Cpt1a | -
arachidonic acid transport into the mitochondria | c20:4 carnitine [cytosol] → c20:4 carnitine [mitochondrion] | several | - | Slc25a20 | -
arachidonic acid transport into the mitochondria | CoA + c20:4 carnitine → c20:4-coa + l-carnitine | mitochondrion | - | Cpt2 | -
acyl-CoA dehydrogenase (n-6,C20:4) | FAD + c20:4-coa → FADH2 + 2-trans-cis,cis,cis,cis-4,8,11,14-eicosapentaenoyl-coa | mitochondrion | - | Acadvl | -
3-hydroxyacyl-CoA dehydratase (n-6,C20:4) | h2o + 2-trans-cis,cis,cis,cis-4,8,11,14-eicosapentaenoyl-coa ⇌ (S)-3-hyroxy-(5Z,8Z,11Z,14Z)-eicosatetraenoyl-CoA | mitochondrion | - | Hadha | -
3-hydroxyacyl-CoA dehydrogenase (n-6,C20:4) | NAD+ + (S)-3-hyroxy-(5Z,8Z,11Z,14Z)-eicosatetraenoyl-CoA → H+ + NADH + 3-oxo-(5Z,8Z,11Z,14Z)-eicosatetraenoyl-CoA | mitochondrion | - | Hadha | -
acetyl-CoA C-acyltransferase (n-6,C20:4) | CoA + 3-oxo-(5Z,8Z,11Z,14Z)-eicosatetraenoyl-CoA → acetyl-coa + (3Z,6Z,9Z,12Z)-octadecatetraenoyl-CoA | mitochondrion | - | Acaa2 or Hadhb | -
Dodecenoyl-CoA isomerase (n-3,C18:4) | (2Z,6Z,9Z,12Z)-octadecatetraenoyl-CoA ⇌ (3Z,6Z,9Z,12Z)-octadecatetraenoyl-CoA | mitochondrion | - | Eci2 or Eci1 | -
Beta oxidation of long chain fatty acid | h2o + CoA + NAD+ + (3Z,6Z,9Z,12Z)-octadecatetraenoyl-CoA → acetyl-coa + H+ + NADH + 4z,7z,10z-hexadecatrienoyl coenzyme a | mitochondrion | - | (Acadl or Acadvl) and Hadha and Hadhb | -
Beta Oxidation of Long Chain Fatty Acid | 9 h2o + 9 CoA + 9 NAD+ + 5 FAD + c20:4-coa → 10 acetyl-coa + 9 H+ + 9 NADH + 5 FADH2 | mitochondrion | - | Acads or Acads or Acadm or Acadm | -
Beta oxidation of long chain fatty acid | h2o + CoA + NAD+ + FAD + c20:4-coa → acetyl-coa + H+ + NADH + FADH2 + (3Z,6Z,9Z,12Z)-octadecatetraenoyl-CoA | mitochondrion | - | (Acadvl or Acadl) and Hadha and Hadhb | -
Acyl Coenzyme A Oxidase | o2 + c20:4-coa → hydrogen peroxide + 2-trans-cis,cis,cis,cis-4,8,11,14-eicosapentaenoyl coenzyme a | mitochondrion | - | Acox1 | -
2, 4-Dienoyl Coenzyme A Reductase (NADPH) | H+ + NADPH + 2-trans-cis,cis,cis,cis-4,8,11,14-eicosapentaenoyl coenzyme a → NADP+ + trans-3-cis-8,11,14-eicosatetraenoyl coenzyme a | mitochondrion | - | Decr1 or Decr2 | -
Dodecenoyl Coenzyme A Isomerase | trans-3-cis-8,11,14-eicosatetraenoyl coenzyme a → (2E,8Z,11Z,14Z)-icosatetraenoyl-CoA(4-) | mitochondrion | - | Ech1 or Eci1 or Eci2 | -
3-hydroxyacyl-CoA dehydratase (n-6,C20:3) | h2o + (2E,8Z,11Z,14Z)-icosatetraenoyl-CoA(4-) ⇌ 3(s)-hydroxy-dihomo-gama-linolenoyl coenzyme a | mitochondrion | - | Hadha | -
3-hydroxyacyl-CoA dehydrogenase (n-6,C20:3) | NAD+ + 3(s)-hydroxy-dihomo-gama-linolenoyl coenzyme a → H+ + NADH + 3-oxo-dihomo-gama-linolenoyl-coa | mitochondrion | - | Hadha | -
acetyl-CoA C-acyltransferase (n-6,C20:3) | CoA + 3-oxo-dihomo-gama-linolenoyl-coa → acetyl-coa + gamma-linolenoyl-coa | mitochondrion | - | Acaa2 or Hadhb | -
acyl-CoA dehydrogenase (n-6,C18:3) | FAD + gamma-linolenoyl-coa → FADH2 + (2Z,6Z,9Z,12Z)-octadecatetraenoyl-CoA | mitochondrion | - | Acadl or Acadvl or Acad9 | -
3-hydroxyacyl-CoA dehydratase (n-6,C18:3) | h2o + (2Z,6Z,9Z,12Z)-octadecatetraenoyl-CoA ⇌ (S)-3-hydroxy-(6Z,9Z,12Z,15Z)-ocatadecatetraenoyl-CoA | mitochondrion | - | Hadha | -
3-hydroxyacyl-CoA dehydratase (n-3,C18:4) | h2o + (2Z,6Z,9Z,12Z,15Z)-octadecapentenoyl-CoA ⇌ (S)-3-hydroxy-(6Z,9Z,12Z,15Z)-ocatadecatetraenoyl-CoA | mitochondrion | - | Hadha | -
3-hydroxyacyl-CoA dehydrogenase (n-6,C18:3) | NAD+ + (S)-3-hydroxy-(6Z,9Z,12Z,15Z)-ocatadecatetraenoyl-CoA → H+ + NADH + 3-oxo-(6Z,9Z,12Z,15Z)-ocatadecatetraenoyl-CoA | mitochondrion | - | Hadha | -
Fatty Acid Beta Oxidation (C18:4->C16:3), Mitochondrial | h2o + CoA + NAD+ + (2Z,6Z,9Z,12Z)-octadecatetraenoyl-CoA → acetyl-coa + H+ + NADH + 4,7,10-hexadecatrienoyl coenzyme a | mitochondrion | - | Hadha and Hadhb | -
Fatty Acid Beta Oxidation (C16:3->C16:4), Mitochondrial | FAD + 4,7,10-hexadecatrienoyl coenzyme a → FADH2 + (2Z,4Z,7Z,10Z)-hexadecatetraenoyl-CoA | mitochondrion | - | Acadvl or Acadl | -
Beta oxidation of long chain fatty acid | h2o + CoA + NAD+ + FAD + gamma-linolenoyl-coa → acetyl-coa + H+ + NADH + FADH2 + 4z,7z,10z-hexadecatrienoyl coenzyme a | mitochondrion | - | (Acadl or Acadvl) and Hadha and Hadhb | -
Beta Oxidation of Fatty Acid | 5 h2o + 5 CoA + 5 NAD+ + 2 o2 + gamma-linolenoyl-coa → 5 acetyl-coa + 5 H+ + 5 NADH + 2 hydrogen peroxide + octanoyl-coa (n-c8:0coa) | mitochondrion | - | Acadm or Acads | -
Fatty Acid Beta Oxidation (C18:3->C16:3), Mitochondrial | h2o + CoA + NAD+ + FAD + gamma-linolenoyl-coa → acetyl-coa + H+ + NADH + FADH2 + 4,7,10-hexadecatrienoyl coenzyme a | mitochondrion | - | (Acadl or Acadvl) and Hadha and Hadhb | -
Medium-Chain Acyl Coenzyme A Dehydrogenase | FAD + gamma-linolenoyl-coa → FADH2 + 2e,6z,9z,12z-octadecatetraenoyl coenzyme a | mitochondrion | - | Acadvl or Acadl or Acadm or Acad9 | -
Enoyl Coenzyme A Hydratase | h2o + 2e,6z,9z,12z-octadecatetraenoyl coenzyme a → (S)-3-hydroxy-(6Z,9Z,12Z,15Z)-ocatadecatetraenoyl-CoA | mitochondrion | - | Hadha or Echs1 | -
carnitine C22:6 transferase | cervonyl coenzyme a + l-carnitine ⇌ CoA + cervonyl carnitine | cytosol | - | Cpt1c or Cpt1b or Cpt1a | -
C226 transport into the mitochondria | cervonyl carnitine [cytosol] → cervonyl carnitine [mitochondrion] | several | - | Slc25a20 | -
C226 transport into the mitochondria | CoA + cervonyl carnitine → l-carnitine + cervonyl coenzyme a | mitochondrion | - | Cpt2 | -
acyl-CoA dehydrogenase (n-3,C22:6) | FAD + cervonyl coenzyme a → FADH2 + (2E,4Z,7Z,10Z,13Z,16Z,19Z)-docosaheptaenoyl-coenzyme A | mitochondrion | - | Acadvl | -
3-hydroxyacyl-CoA dehydratase (n-3,C22:6) | h2o + (2E,4Z,7Z,10Z,13Z,16Z,19Z)-docosaheptaenoyl-coenzyme A ⇌ 3(s)-hydroxy-docosa-7,10,13,16-all-cis-tetraenoyl-coa | mitochondrion | - | Hadha | -
3-hydroxyacyl-CoA dehydrogenase (n-3,C22:6) | NAD+ + 3(s)-hydroxy-docosa-7,10,13,16-all-cis-tetraenoyl-coa → H+ + NADH + (7Z,10Z,13Z,16Z)-3-oxodocosatetraenoyl-CoA(4-) | mitochondrion | - | Hadha | -
acetyl-CoA C-acyltransferase (n-3,C22:6) | CoA + (7Z,10Z,13Z,16Z)-3-oxodocosatetraenoyl-CoA(4-) → acetyl-coa + timnodonyl coenzyme a | mitochondrion | - | Acaa2 or Hadhb | -
acyl-CoA dehydrogenase (n-3,C20:5) | FAD + timnodonyl coenzyme a → FADH2 + (2Z,5Z,8Z,11Z,14Z,17Z)-eicosahexaenoyl-CoA | mitochondrion | - | Acadvl | -
3-hydroxyacyl-CoA dehydratase (n-3,C20:5) | h2o + (2Z,5Z,8Z,11Z,14Z,17Z)-eicosahexaenoyl-CoA ⇌ (S)-3-hyroxy-(5Z,8Z,11Z,14Z,17Z)-eicosapentaenoyl-CoA | mitochondrion | - | Hadha | -
3-hydroxyacyl-CoA dehydrogenase (n-3,C20:5) | NAD+ + (S)-3-hyroxy-(5Z,8Z,11Z,14Z,17Z)-eicosapentaenoyl-CoA → H+ + NADH + 3-oxo-(5Z,8Z,11Z,14Z,17Z)-eicosapentaenoyl-CoA | mitochondrion | - | Hadha | -